Pathway: Metabolic pathways - Natronorubrum aibiense (part 6 of 6)
KEGG pathway nas01100
Organism: Natronorubrum aibiense (Prokaryotes > Archaea > Methanobacteriota > Natronorubrum)
Derived from the reference map by orthology, which does not show that the pathway is active here.

Further reactions
* dCDP <=> dCMP. ATP + dCMP <=> ADP + dCDP (R01665, EC 2.7.4.25). Catalysed by CMP/dCMP kinase: GCU68_14560, GCU68_16225.
* 1,4-beta-D-Mannan <=> D-Mannose. 1,4-beta-D-Mannan + (n-1) H2O <=> n D-Mannose (R01332, EC 3.2.1.78). Catalysed by mannan endo-1,4-beta-mannosidase: GCU68_15900.
* L-Alanine <=> Pyruvate. L-Alanine + NAD+ + H2O <=> Pyruvate + Ammonia + NADH + H+ (R00396, EC 1.4.1.1). Catalysed by alanine dehydrogenase: GCU68_05800, GCU68_13605, GCU68_18585.
* 2,3-Dihydroxytoluene <=> 2-Hydroxy-6-keto-2,4-heptadienoate. 2,3-Dihydroxytoluene + Oxygen <=> 2-Hydroxy-6-keto-2,4-heptadienoate (R04089, EC 1.13.11.2). Catalysed by catechol 2,3-dioxygenase: GCU68_09480.
* Formate <=> CO2. Formate + Coenzyme F420 <=> CO2 + Reduced coenzyme F420 (R10797, EC 1.17.98.3). Catalysed by formate dehydrogenase (coenzyme F420) alpha subunit: GCU68_09540.
* 4-Guanidinobutanamide <=> 4-Guanidinobutanoate. 4-Guanidinobutanamide + H2O <=> 4-Guanidinobutanoate + Ammonia (R03180, EC 3.5.1.4). Catalysed by amidase: GCU68_00300, GCU68_00305, GCU68_07220, GCU68_13595, GCU68_18680.
* Indole <=> L-Tryptophan. L-Tryptophan + H2O <=> Indole + Pyruvate + Ammonia (R00673, EC 4.1.99.1). Catalysed by tryptophanase: GCU68_06325.
* Indole <=> L-Tryptophan. L-Serine + Indole <=> L-Tryptophan + H2O (R00674, EC 4.2.1.20). Catalysed by tryptophan synthase alpha chain: GCU68_10275; tryptophan synthase beta chain: trpB.
* D-Glucono-1,5-lactone <=> D-Glucose. D-Glucose + Quinone <=> D-Glucono-1,5-lactone + Hydroquinone (R00305, EC 1.1.5.9). Catalysed by glucose dehydrogenase: GCU68_04030.
* D-Glucono-1,5-lactone <=> beta-D-Glucose. beta-D-Glucose + NAD+ <=> D-Glucono-1,5-lactone + NADH + H+ (R01520, EC 1.1.1.47). Catalysed by glucose 1-dehydrogenase: GCU68_20045.
* D-Glucono-1,5-lactone <=> beta-D-Glucose. beta-D-Glucose + NADP+ <=> D-Glucono-1,5-lactone + NADPH + H+ (R01521, EC 1.1.1.47). Catalysed by glucose 1-dehydrogenase: GCU68_20045.
* O-Phospho-L-serine <=> L-Cysteine. O-Phospho-L-serine + Hydrogen sulfide <=> L-Cysteine + Orthophosphate (R07274, EC 2.5.1.47). Catalysed by cysteine synthase: GCU68_14060.
* Thiamine <=> 5-(2-Hydroxyethyl)-4-methylthiazole + 4-Amino-5-hydroxymethyl-2-methylpyrimidine. Thiamine + H2O <=> 4-Amino-5-hydroxymethyl-2-methylpyrimidine + 5-(2-Hydroxyethyl)-4-methylthiazole + H+ (R02133, EC 3.5.99.2). Catalysed by thiaminase (transcriptional activator TenA): tenA (GCU68_01570).
* 4-Amino-5-aminomethyl-2-methylpyrimidine <=> 4-Amino-5-hydroxymethyl-2-methylpyrimidine. 4-Amino-5-aminomethyl-2-methylpyrimidine + H2O <=> 4-Amino-5-hydroxymethyl-2-methylpyrimidine + Ammonia (R09993, EC 3.5.99.2). Catalysed by thiaminase (transcriptional activator TenA): tenA.
* Thymidine <=> dTMP. dTMP + H2O <=> Thymidine + Orthophosphate (R01569, EC 3.1.3.5). Catalysed by 5'/3'-nucleotidase: surE.
* 7,8-Diaminononanoate <=> 8-Amino-7-(carboxyamino)nonanoate. 7,8-Diaminononanoate + CO2 <=> 8-Amino-7-(carboxyamino)nonanoate (R12933, EC 6.3.3.3). Catalysed by dethiobiotin synthetase: bioD.
* 3-Oxopimeloyl-CoA <=> Glutaryl-CoA. 3-Oxopimeloyl-CoA + CoA <=> Glutaryl-CoA + Acetyl-CoA (R05586, EC 2.3.1.16). Catalysed by acetyl-CoA acyltransferase: GCU68_04615, GCU68_16470, GCU68_17850.
* Biotin <=> Biotinyl-5'-AMP. ATP + Biotin <=> Diphosphate + Biotinyl-5'-AMP (R01074, EC 6.3.4.15). Catalysed by BirA family transcriptional regulator, biotin operon repressor / biotin---[acetyl-CoA-carboxylase] ligase: GCU68_01145.
* Biotinyl-5'-AMP <=> Holo-[carboxylase]. Biotinyl-5'-AMP + Apo-[carboxylase] <=> AMP + Holo-[carboxylase] (R05145, EC 6.3.4.15). Catalysed by BirA family transcriptional regulator, biotin operon repressor / biotin---[acetyl-CoA-carboxylase] ligase: GCU68_01145.
* (S)-Allantoin <=> (R)(-)-Allantoin (R03925, EC 5.1.99.3). Catalysed by allantoin racemase: GCU68_04225.
* Urea <=> Urea-1-carboxylate. ATP + Urea + HCO3- <=> ADP + Orthophosphate + Urea-1-carboxylate (R00774, EC 6.3.4.6). Catalysed by urea/guanidine carboxylase: GCU68_20990.
* HCO3- <=> CO2. HCO3- + H+ <=> CO2 + H2O (R10092, EC 4.2.1.1). Catalysed by carbonic anhydrase: GCU68_04900.
* Maltose <=> D-Glucose. Amylose + n D-Glucose <=> n Maltose (R05196, EC 2.4.1.25). Catalysed by 4-alpha-glucanotransferase: malQ.
* S-Adenosyl-L-homocysteine <=> S-Inosyl-L-homocysteine. S-Adenosyl-L-homocysteine + H2O <=> S-Inosyl-L-homocysteine + Ammonia (R00193, EC 3.5.4.28). Catalysed by 5-methylthioadenosine/S-adenosylhomocysteine deaminase: GCU68_05595, GCU68_10610.
* 4a-Hydroxytetrahydrobiopterin <=> Dihydrobiopterin. 4a-Hydroxytetrahydrobiopterin <=> Dihydrobiopterin + H2O (R04734, EC 4.2.1.96). Catalysed by 4a-hydroxytetrahydrobiopterin dehydratase: GCU68_09105, GCU68_18865.
* Tetrahydrobiopterin <=> 7,8-Dihydrobiopterin. Tetrahydrobiopterin + NADP+ <=> 7,8-Dihydrobiopterin + NADPH + H+ (R11765, EC 1.5.1.3). Catalysed by dihydrofolate reductase: GCU68_14100.
* Naringenin <=> Naringenin 7-O-beta-D-glucoside. Naringenin 7-O-beta-D-glucoside + H2O <=> Naringenin + beta-D-Glucose (R13081, EC 3.2.1.21). Catalysed by beta-glucosidase: GCU68_20180.
* Tyramine <=> 4-Hydroxyphenylacetaldehyde. Tyramine + H2O + Oxygen <=> 4-Hydroxyphenylacetaldehyde + Ammonia + Hydrogen peroxide (R02382, EC 1.4.3.21). Catalysed by primary-amine oxidase: GCU68_08890.
* L-2,4-Diaminobutanoate <=> 1,3-Diaminopropane. L-2,4-Diaminobutanoate <=> 1,3-Diaminopropane + CO2 (R07650, EC 4.1.1.86). Catalysed by L-2,4-diaminobutyrate decarboxylase: GCU68_17920.
* 1,3-Diaminopropane <=> 3-Aminopropanal. 1,3-Diaminopropane + Oxygen + H2O <=> 3-Aminopropanal + Ammonia + Hydrogen peroxide (R03139, EC 1.4.3.21). Catalysed by primary-amine oxidase: GCU68_08890.
* (S)-4-Hydroxymandelonitrile <=> Dhurrin. Dhurrin + H2O <=> (S)-4-Hydroxymandelonitrile + beta-D-Glucose (R10035, EC 3.2.1.21). Catalysed by beta-glucosidase: GCU68_20180.
* Reduced FMN <=> Dimethylbenzimidazole. Reduced FMN + Oxygen <=> Dimethylbenzimidazole + D-Erythrose 4-phosphate + H2O (R09083, EC 1.13.11.79). Catalysed by 5,6-dimethylbenzimidazole synthase: bluB (GCU68_16585).
* Formaldehyde <=> Formate. Formaldehyde + NAD+ + H2O <=> Formate + NADH + H+ (R00604, EC 1.2.1.46). Catalysed by glutathione-independent formaldehyde dehydrogenase: GCU68_09520.
* Molybdoenzyme molybdenum cofactor <=> Guanylyl molybdenum cofactor. Molybdoenzyme molybdenum cofactor + GTP <=> Guanylyl molybdenum cofactor + Diphosphate (R11581, EC 2.7.7.77). Catalysed by molybdenum cofactor guanylyltransferase: GCU68_15680.
* Molybdoenzyme molybdenum cofactor <=> Cytidylyl molybdenum cofactor. Molybdoenzyme molybdenum cofactor + CTP <=> Cytidylyl molybdenum cofactor + Diphosphate (R11582, EC 2.7.7.76). Catalysed by molybdenum cofactor cytidylyltransferase: GCU68_12150.
* Dopamine <=> 3,4-Dihydroxyphenylacetaldehyde. Dopamine + H2O + Oxygen <=> 3,4-Dihydroxyphenylacetaldehyde + Ammonia + Hydrogen peroxide (R04300, EC 1.4.3.21). Catalysed by primary-amine oxidase: GCU68_08890.
* 5-Oxoproline <=> L-Glutamate. ATP + 5-Oxoproline + 2 H2O <=> ADP + Orthophosphate + L-Glutamate (R00251, EC 3.5.2.9). Catalysed by 5-oxoprolinase (ATP-hydrolysing) subunit A: pxpA (GCU68_20975).
* Propanoate <=> Propanoyl-CoA. ATP + Propanoate + CoA <=> ADP + Orthophosphate + Propanoyl-CoA (R00920, EC 6.2.1.13). Catalysed by acetate---CoA ligase (ADP-forming): GCU68_05235, GCU68_13925.
* Propanoate <=> Propanoyl-CoA. ATP + Propanoate + CoA <=> AMP + Diphosphate + Propanoyl-CoA (R00925, EC 6.2.1.1). Catalysed by acetyl-CoA synthetase: GCU68_02200, GCU68_02865, GCU68_06290, acs, GCU68_12550, GCU68_14555, GCU68_20025, GCU68_20420.
* Propanoate <=> Propanoyl-CoA. Acetyl-CoA + Propanoate <=> Acetate + Propanoyl-CoA (R00928, EC 2.8.3.1). Catalysed by propionate CoA-transferase: GCU68_20390.
* myo-Inositol 4-phosphate <=> myo-Inositol. myo-Inositol 4-phosphate + H2O <=> myo-Inositol + Orthophosphate (R01186, EC 3.1.3.25). Catalysed by myo-inositol-1(or 4)-monophosphatase: GCU68_15555, GCU68_16410, GCU68_20215.
* 4-Aminobutyraldehyde <=> 4-Aminobutanoate. 4-Aminobutyraldehyde + NADP+ + H2O <=> 4-Aminobutanoate + NADPH + H+ (R01986, EC 1.2.1.3). Catalysed by aldehyde dehydrogenase (NAD+): GCU68_12300, GCU68_18690, GCU68_19795, GCU68_20040.
* 4-Aminobutyraldehyde <=> 4-Aminobutanoate. 4-Aminobutyraldehyde + NAD+ + H2O <=> 4-Aminobutanoate + NADH + H+ (R02549, EC 1.2.1.3). Catalysed by aldehyde dehydrogenase (NAD+): GCU68_12300, GCU68_18690, GCU68_19795, GCU68_20040.
* N-Methylputrescine <=> 1-Methylpyrrolinium. N-Methylputrescine + Oxygen + H+ <=> 1-Methylpyrrolinium + Hydrogen peroxide + Ammonia (R04027, EC 1.4.3.21). Catalysed by primary-amine oxidase: GCU68_08890.
* Creatinine <=> Creatine. Creatinine + H2O <=> Creatine (R01884, EC 3.5.2.10). Catalysed by creatinine amidohydrolase: GCU68_03695, GCU68_10495, GCU68_18015, GCU68_19140.
* N-Methylhydantoin <=> N-Carbamoylsarcosine. ATP + N-Methylhydantoin + 2 H2O <=> ADP + Orthophosphate + N-Carbamoylsarcosine (R03187, EC 3.5.2.14). Catalysed by N-methylhydantoinase A: GCU68_04200, GCU68_07750, GCU68_19030; N-methylhydantoinase B: GCU68_04195, GCU68_04210, GCU68_07745, GCU68_19025.
* Raffinose <=> Melibiose. Raffinose + H2O <=> Melibiose + D-Fructose (R02410, EC 3.2.1.26). Catalysed by beta-fructofuranosidase: GCU68_19510.
* Stachyose <=> D-Gal alpha 1->6D-Gal alpha 1->6D-Glucose. Stachyose + H2O <=> D-Gal alpha 1->6D-Gal alpha 1->6D-Glucose + D-Fructose (R03635, EC 3.2.1.26). Catalysed by beta-fructofuranosidase: GCU68_19510.
* sn-Glycerol 3-phosphate <=> Glycerol. ATP + Glycerol <=> ADP + sn-Glycerol 3-phosphate (R00847, EC 2.7.1.30). Catalysed by glycerol kinase: glpK (GCU68_01270).
* sn-Glycerol 3-phosphate <=> Glycerone phosphate. sn-Glycerol 3-phosphate + FAD <=> Glycerone phosphate + FADH2 (R00848, EC 1.1.5.3). Catalysed by glycerol-3-phosphate dehydrogenase: glpA (GCU68_01275), GCU68_20540; glycerol-3-phosphate dehydrogenase subunit B: glpB (GCU68_01280); glycerol-3-phosphate dehydrogenase subunit C: GCU68_01285.
* 1,2-Diacyl-3-alpha-D-glucosyl-sn-glycerol <=> alpha-Kojibiosyldiacylglycerol. UDP-glucose + 1,2-Diacyl-3-alpha-D-glucosyl-sn-glycerol <=> UDP + alpha-Kojibiosyldiacylglycerol (R05164, EC 2.4.1.208). Catalysed by 1,2-diacylglycerol-3-alpha-glucose alpha-1,2-glucosyltransferase: GCU68_09645.
* 4-Deoxy-L-threo-hex-4-enopyranuronate <=> 5-Dehydro-4-deoxy-D-glucuronate (R13196, EC 4.2.99.25). Catalysed by unsaturated pyranuronate lyase: GCU68_03320.
* Ethanolamine <=> Acetaldehyde. Ethanolamine <=> Acetaldehyde + Ammonia (R00749, EC 4.3.1.7). Catalysed by ethanolamine ammonia-lyase large subunit: eutB (GCU68_17200); ethanolamine ammonia-lyase small subunit: eutC (GCU68_17205); ethanolamine utilization protein EutA: GCU68_17210.
* Cardiolipin <=> Phosphatidylglycerol. 2 Phosphatidylglycerol <=> Cardiolipin + Glycerol (R07390, EC 2.7.8.-). Catalysed by cardiolipin synthase A/B: GCU68_13475.
* D-Glucose 6-phosphate <=> D-Glucose. ATP + D-Glucose <=> ADP + D-Glucose 6-phosphate (R00299, EC 2.7.1.2). Catalysed by glucokinase: GCU68_02640, GCU68_18650.
* D-Glucose 6-phosphate <=> D-Fructose 6-phosphate (R00771, EC 5.3.1.9). Catalysed by glucose-6-phosphate isomerase: GCU68_09915.
* Glutathione <=> Cys-Gly. Glutathione + H2O <=> Cys-Gly + L-Glutamate (R00494, EC 3.4.19.13). Catalysed by gamma-glutamyltranspeptidase / glutathione hydrolase: ggt (GCU68_10540), ggt (GCU68_19335).
* Glutathione <=> (5-L-Glutamyl)-L-amino acid. Glutathione + L-Amino acid <=> Cys-Gly + (5-L-Glutamyl)-L-amino acid (R01262, EC 2.3.2.2). Catalysed by gamma-glutamyltranspeptidase / glutathione hydrolase: ggt.
* R-S-Glutathione <=> R-S-Cysteinylglycine. R-S-Glutathione + H2O <=> R-S-Cysteinylglycine + L-Glutamate (R03916, EC 2.3.2.2). Catalysed by gamma-glutamyltranspeptidase / glutathione hydrolase: ggt.
* 4-Hydroxy-2-oxoglutarate <=> Glyoxylate. 4-Hydroxy-2-oxoglutarate <=> Pyruvate + Glyoxylate (R00470, EC 4.1.3.42). Catalysed by 2-dehydro-3-deoxyphosphogluconate aldolase / (4S)-4-hydroxy-2-oxoglutarate aldolase: eda.
* L-Asparagine <=> L-Aspartate. L-Asparagine + H2O <=> L-Aspartate + Ammonia (R00485, EC 3.5.1.1). Catalysed by L-asparaginase: GCU68_04270, GCU68_05450, GCU68_20205.
* L-Asparagine <=> L-Aspartate. ATP + L-Aspartate + L-Glutamine + H2O <=> AMP + Diphosphate + L-Asparagine + L-Glutamate (R00578, EC 6.3.5.4). Catalysed by asparagine synthase (glutamine-hydrolysing): GCU68_15320, GCU68_21085.
* ITP <=> IDP. ITP + H2O <=> IDP + Orthophosphate (R00719, EC 3.6.1.73). Catalysed by inosine/xanthosine triphosphatase: yjjX (GCU68_10215).
* ITP <=> IMP. ITP + H2O <=> IMP + Diphosphate (R00720, EC 3.6.1.66). Catalysed by XTP/dITP diphosphohydrolase: GCU68_02505.
* ITP <=> IDP. ATP + IDP <=> ADP + ITP (R00722, EC 2.7.4.6). Catalysed by nucleoside-diphosphate kinase: GCU68_00245.
* D-Sorbitol <=> D-Fructose. D-Sorbitol + NAD+ <=> D-Fructose + NADH + H+ (R00875, EC 1.1.1.14). Catalysed by L-iditol 2-dehydrogenase: GCU68_19230.
* ADP-ribose <=> D-Ribose 5-phosphate. ADP-ribose + H2O <=> AMP + D-Ribose 5-phosphate (R01054, EC 3.6.1.13, 3.6.1.-). Catalysed by ADP-ribose diphosphatase: GCU68_07670, GCU68_09820.
* O-Acetyl-L-homoserine <=> L-Homocysteine. O-Acetyl-L-homoserine + Hydrogen sulfide <=> L-Homocysteine + Acetate (R01287, EC 2.5.1.49). Catalysed by O-acetylhomoserine (thiol)-lyase: GCU68_06575, GCU68_09345.
* D-Xylose <=> D-Xylono-1,4-lactone. D-Xylose + NADP+ <=> D-Xylono-1,4-lactone + NADPH + H+ (R12643, EC 1.1.1.424). Catalysed by D-xylose 1-dehydrogenase (NADP+, D-xylono-1,4-lactone-forming): GCU68_19960.
* Cob(I)alamin <=> Cobamide coenzyme. ATP + Cob(I)alamin <=> Triphosphate + Cobamide coenzyme (R01492, EC 2.5.1.17). Catalysed by cob(I)alamin adenosyltransferase: GCU68_16420; cob(I)alamin adenosyltransferase: GCU68_20525.
* Deoxycytidine <=> dCMP. dCMP + H2O <=> Deoxycytidine + Orthophosphate (R01664, EC 3.1.3.5). Catalysed by 5'/3'-nucleotidase: surE.
* Pyridoxal <=> Pyridoxine. Pyridoxine + NADP+ <=> Pyridoxal + NADPH + H+ (R01708, EC 1.1.1.65). Catalysed by pyridoxine 4-dehydrogenase: GCU68_03640.
* (R)-S-Lactoylglutathione <=> (R)-Lactate. (R)-S-Lactoylglutathione + H2O <=> Glutathione + (R)-Lactate (R01736, EC 3.1.2.6). Catalysed by hydroxyacylglutathione hydrolase: GCU68_00285, GCU68_03010.
* 2-Keto-D-gluconic acid <=> D-Gluconic acid. D-Gluconic acid + FAD <=> 2-Keto-D-gluconic acid + FADH2 (R01741, EC 1.1.99.3). Catalysed by gluconate 2-dehydrogenase alpha chain: GCU68_12450; gluconate 2-dehydrogenase gamma chain: GCU68_12445.
* O-Acetyl-L-homoserine <=> L-Homoserine. Acetyl-CoA + L-Homoserine <=> CoA + O-Acetyl-L-homoserine (R01776, EC 2.3.1.31). Catalysed by homoserine O-acetyltransferase/O-succinyltransferase: metX.
* O-Acetyl-L-homoserine <=> L-Homocysteine. O-Acetyl-L-homoserine + Thiosulfate + Thioredoxin + H+ <=> L-Homocysteine + Sulfite + Thioredoxin disulfide + Acetate (R02026). Catalysed by O-acetylhomoserine (thiol)-lyase: GCU68_06575, GCU68_09345.
* Imidazole-4-acetaldehyde <=> Imidazole-4-acetate. Imidazole-4-acetaldehyde + NAD+ + H2O <=> Imidazole-4-acetate + NADH + H+ (R04065, EC 1.2.1.3). Catalysed by aldehyde dehydrogenase (NAD+): GCU68_12300, GCU68_18690, GCU68_19795, GCU68_20040.
* Nicotinamide-beta-riboside <=> Nicotinamide D-ribonucleotide. Nicotinamide D-ribonucleotide + H2O <=> Nicotinamide-beta-riboside + Orthophosphate (R02323, EC 3.1.3.5). Catalysed by 5'/3'-nucleotidase: surE.
* Nicotinamide D-ribonucleotide <=> NAD+. ATP + Nicotinamide D-ribonucleotide <=> Diphosphate + NAD+ (R00137, EC 2.7.7.1). Catalysed by nicotinamide-nucleotide adenylyltransferase: GCU68_10310, GCU68_18980.
* Nicotinamide D-ribonucleotide <=> Nicotinate D-ribonucleotide. Nicotinamide D-ribonucleotide + H2O <=> Nicotinate D-ribonucleotide + Ammonia (R02322, EC 3.5.1.42). Catalysed by nicotinamide-nucleotide amidase: GCU68_00960.
* Propane-1,2-diol <=> Propanal. Propane-1,2-diol <=> Propanal + H2O (R02376, EC 4.2.1.28). Catalysed by propanediol dehydratase medium subunit: GCU68_18800; propanediol dehydratase small subunit: GCU68_18805.
* Deoxycytidine <=> Deoxyuridine. Deoxycytidine + H2O <=> Deoxyuridine + Ammonia (R02485, EC 3.5.4.5). Catalysed by cytidine deaminase: cdd.
* Deoxyuridine <=> dUMP. dUMP + H2O <=> Deoxyuridine + Orthophosphate (R02102, EC 3.1.3.5). Catalysed by 5'/3'-nucleotidase: surE.
* Deoxyuridine <=> Uracil. Deoxyuridine + Orthophosphate <=> Uracil + 2-Deoxy-D-ribose 1-phosphate (R02484, EC 2.4.2.3). Catalysed by uridine phosphorylase: GCU68_00475.
* (R)-S-Lactoylglutathione <=> Methylglyoxal. (R)-S-Lactoylglutathione <=> Glutathione + Methylglyoxal (R02530, EC 4.4.1.5). Catalysed by lactoylglutathione lyase: GCU68_00640, GCU68_18830, GCU68_19390.
* beta-D-Fructose 6-phosphate <=> alpha-D-Glucose 6-phosphate. alpha-D-Glucose 6-phosphate <=> beta-D-Fructose 6-phosphate (R02740, EC 5.3.1.9). Catalysed by glucose-6-phosphate isomerase: GCU68_09915.
* 2-Deoxy-D-ribose 1-phosphate <=> 2-Deoxy-D-ribose 5-phosphate (R02749, EC 5.4.2.7). Catalysed by phosphopentomutase: GCU68_00515.
* 2-Deoxy-D-ribose 5-phosphate <=> D-Glyceraldehyde 3-phosphate. 2-Deoxy-D-ribose 5-phosphate <=> D-Glyceraldehyde 3-phosphate + Acetaldehyde (R01066, EC 4.1.2.4). Catalysed by deoxyribose-phosphate aldolase: deoC (GCU68_03205).
* 3-Oxoacyl-[acyl-carrier protein] <=> (3R)-3-Hydroxyacyl-[acyl-carrier protein]. (3R)-3-Hydroxyacyl-[acyl-carrier protein] + NADP+ <=> 3-Oxoacyl-[acyl-carrier protein] + NADPH + H+ (R02767, EC 1.1.1.100). Catalysed by 3-oxoacyl-[acyl-carrier protein] reductase: GCU68_00545, GCU68_01880, GCU68_02655, GCU68_03310, GCU68_04160, GCU68_09030, GCU68_11530, GCU68_12105, GCU68_18695, GCU68_19355.
* XTP <=> Xanthosine 5'-phosphate. XTP + H2O <=> Xanthosine 5'-phosphate + Diphosphate (R02720, EC 3.6.1.66). Catalysed by XTP/dITP diphosphohydrolase: GCU68_02505.
* Reduced coenzyme F420 <=> Coenzyme F420. Coenzyme F420 + Hydrogen <=> Reduced coenzyme F420 (R03025, EC 1.12.98.1). Catalysed by coenzyme F420 hydrogenase subunit beta: GCU68_05190.
* 4-Trimethylammoniobutanal <=> 4-Trimethylammoniobutanoate. 4-Trimethylammoniobutanal + NAD+ + H2O <=> 4-Trimethylammoniobutanoate + NADH + H+ (R03283, EC 1.2.1.3). Catalysed by aldehyde dehydrogenase (NAD+): GCU68_12300, GCU68_18690, GCU68_19795, GCU68_20040.
* 2-Carboxy-2,5-dihydro-5-oxofuran-2-acetate <=> 2-Oxo-2,3-dihydrofuran-5-acetate. 2-Carboxy-2,5-dihydro-5-oxofuran-2-acetate <=> 2-Oxo-2,3-dihydrofuran-5-acetate + CO2 (R03470, EC 4.1.1.44). Catalysed by 4-carboxymuconolactone decarboxylase: GCU68_19565.
* 3'-AMP <=> Adenosine. 3'-AMP + H2O <=> Adenosine + Orthophosphate (R01562, EC 3.1.3.6). Catalysed by 5'/3'-nucleotidase: surE.
* 3'-UMP <=> Uridine. 3'-UMP + H2O <=> Uridine + Orthophosphate (R01877, EC 3.1.3.6). Catalysed by 5'/3'-nucleotidase: surE.
* Carbamate <=> Carbamoyl phosphate. ATP + Carbamate <=> ADP + Carbamoyl phosphate (R01395, EC 6.3.5.5). Catalysed by carbamoyl-phosphate synthase large subunit: carB; carbamoyl-phosphate synthase small subunit: carA.
* L-Selenocysteine <=> L-Alanine + Hydrogen selenide. L-Selenocysteine + Reduced acceptor <=> Hydrogen selenide + L-Alanine + Acceptor (R03599, EC 4.4.1.16). Catalysed by cysteine desulfurase / selenocysteine lyase: sufS (GCU68_05330).
* Aminoacetone <=> Methylglyoxal. Aminoacetone + H2O + Oxygen <=> Methylglyoxal + Ammonia + Hydrogen peroxide (R02529, EC 1.4.3.21). Catalysed by primary-amine oxidase: GCU68_08890.
* Glutaminyl-tRNA <=> L-Glutamyl-tRNA(Gln). Glutaminyl-tRNA + L-Glutamate + Orthophosphate + ADP <=> L-Glutamyl-tRNA(Gln) + L-Glutamine + ATP + H2O (R03905, EC 6.3.5.7). Catalysed by aspartyl-tRNA(Asn)/glutamyl-tRNA(Gln) amidotransferase subunit A: GCU68_04205, gatA (GCU68_15260); aspartyl-tRNA(Asn)/glutamyl-tRNA(Gln) amidotransferase subunit B: gatB (GCU68_12490); aspartyl-tRNA(Asn)/glutamyl-tRNA(Gln) amidotransferase subunit C: gatC (GCU68_15265); glutamyl-tRNA(Gln) amidotransferase subunit E: gatE (GCU68_15000); glutamyl-tRNA(Gln) amidotransferase subunit D: gatD (GCU68_03170).
* 3'-CMP <=> Cytidine. 3'-CMP + H2O <=> Cytidine + Orthophosphate (R02370, EC 3.1.3.6). Catalysed by 5'/3'-nucleotidase: surE.
* 2-Hydroxyglutarate <=> 2-Hydroxyglutaryl-CoA. Acetyl-CoA + 2-Hydroxyglutarate <=> Acetate + 2-Hydroxyglutaryl-CoA (R04000, EC 2.8.3.12). Catalysed by glutaconate CoA-transferase, subunit A: GCU68_18020, GCU68_19260; glutaconate CoA-transferase, subunit B: GCU68_18025, GCU68_19255.
* 2-Methylbut-2-enoyl-CoA <=> (S)-2-Methylbutanoyl-CoA. (S)-2-Methylbutanoyl-CoA + Acceptor <=> 2-Methylbut-2-enoyl-CoA + Reduced acceptor (R03172, EC 1.3.8.7). Catalysed by acyl-CoA dehydrogenase: GCU68_02215, GCU68_04220, GCU68_06285, GCU68_16475, GCU68_20765.
* 5-Hydroxyindoleacetaldehyde <=> 5-Hydroxyindoleacetate. 5-Hydroxyindoleacetaldehyde + NAD+ + H2O <=> 5-Hydroxyindoleacetate + H+ + NADH (R04903, EC 1.2.1.3). Catalysed by aldehyde dehydrogenase (NAD+): GCU68_12300, GCU68_18690, GCU68_19795, GCU68_20040.
* Selenohomocysteine <=> L-Selenomethionine. Selenohomocysteine + 5-Methyltetrahydropteroyltri-L-glutamate <=> L-Selenomethionine + Tetrahydropteroyltri-L-glutamate (R09365, EC 2.1.1.14). Catalysed by 5-methyltetrahydropteroyltriglutamate--homocysteine methyltransferase: GCU68_00840, GCU68_00845.
* L-Selenomethionine <=> Selenomethionyl-tRNA(Met). ATP + L-Selenomethionine + tRNA(Met) <=> AMP + Diphosphate + Selenomethionyl-tRNA(Met) (R04773, EC 6.1.1.10). Catalysed by methionyl-tRNA synthetase: metG (GCU68_10170).
* Guanosine 3'-phosphate <=> Guanosine. Guanosine 3'-phosphate + H2O <=> Guanosine + Orthophosphate (R02148, EC 3.1.3.6). Catalysed by 5'/3'-nucleotidase: surE.
* trans-3-Chloroacrylic acid <=> trans-3-Chloroallyl aldehyde. trans-3-Chloroallyl aldehyde + H2O <=> trans-3-Chloroacrylic acid + 2 H+ (R05237, EC 1.2.1.3). Catalysed by aldehyde dehydrogenase (NAD+): GCU68_12300, GCU68_18690, GCU68_19795, GCU68_20040.
* trans-3-Chloro-2-propene-1-ol <=> trans-1,3-Dichloropropene. trans-1,3-Dichloropropene + H2O <=> trans-3-Chloro-2-propene-1-ol + Hydrochloric acid (R05367, EC 3.8.1.5). Catalysed by haloalkane dehalogenase: GCU68_14190.
* cis-3-Chloroacrylic acid <=> cis-3-Chloroallyl aldehyde. cis-3-Chloroallyl aldehyde + H2O <=> cis-3-Chloroacrylic acid + 2 H+ (R05238, EC 1.2.1.3). Catalysed by aldehyde dehydrogenase (NAD+): GCU68_12300, GCU68_18690, GCU68_19795, GCU68_20040.
* cis-3-Chloro-2-propene-1-ol <=> cis-1,3-Dichloropropene. cis-1,3-Dichloropropene + H2O <=> cis-3-Chloro-2-propene-1-ol + Hydrochloric acid (R05368, EC 3.8.1.5). Catalysed by haloalkane dehalogenase: GCU68_14190.
* Chloroacetic acid <=> Chloroacetaldehyde. Chloroacetaldehyde + NAD+ + H2O <=> Chloroacetic acid + NADH + H+ (R05286, EC 1.2.1.3). Catalysed by aldehyde dehydrogenase (NAD+): GCU68_12300, GCU68_18690, GCU68_19795, GCU68_20040.
* 2-Chloroethanol <=> 1,2-Dichloroethane. 1,2-Dichloroethane + H2O <=> 2-Chloroethanol + Hydrochloric acid (R05284, EC 3.8.1.5). Catalysed by haloalkane dehalogenase: GCU68_14190.
* Chloroacetic acid <=> Glycolate. Chloroacetic acid + H2O <=> Glycolate + Hydrochloric acid (R05287, EC 3.8.1.2). Catalysed by 2-haloacid dehalogenase: GCU68_20430.
* 4-Chlorocatechol <=> 5-Chloro-2-hydroxymuconic semialdehyde. 4-Chlorocatechol + Oxygen <=> 5-Chloro-2-hydroxymuconic semialdehyde (R05406, EC 1.13.11.2). Catalysed by catechol 2,3-dioxygenase: GCU68_09480.
* Cobalt-precorrin 3 <=> Cobalt-precorrin 4. Cobalt-precorrin 3 + S-Adenosyl-L-methionine <=> Cobalt-precorrin 4 + S-Adenosyl-L-homocysteine (R05809, EC 2.1.1.131). Catalysed by precorrin-3B C17-methyltransferase / cobalt-factor III methyltransferase: cobJ, GCU68_10925.
* L-Allothreonine <=> Glycine. L-Allothreonine <=> Glycine + Acetaldehyde (R06171, EC 4.1.2.48). Catalysed by threonine aldolase: GCU68_05050.
* (R)-Lipoate <=> Lipoyl-AMP. ATP + (R)-Lipoate <=> Diphosphate + Lipoyl-AMP (R07770, EC 6.3.1.20). Catalysed by lipoate---protein ligase: GCU68_01965.
* 1D-chiro-Inositol <=> 1-Keto-D-chiro-inositol. 1D-chiro-Inositol + NAD+ <=> 1-Keto-D-chiro-inositol + NADH + H+ (R09951, EC 1.1.1.369). Catalysed by myo-inositol 2-dehydrogenase / D-chiro-inositol 1-dehydrogenase: GCU68_21160.
* Linamarin <=> Acetone cyanohydrin. Linamarin + H2O <=> Acetone cyanohydrin + beta-D-Glucose (R10040, EC 3.2.1.21). Catalysed by beta-glucosidase: GCU68_20180.
* Propan-2-ol <=> Acetone. Propan-2-ol + NAD+ <=> Acetone + NADH + H+ (R10703, EC 1.1.1.-). Catalysed by NAD+-dependent secondary alcohol dehydrogenase Adh1: GCU68_06075.
* (S)-2-Aminobutanoate <=> 2-Oxobutanoate. (S)-2-Aminobutanoate + 2-Oxoglutarate <=> 2-Oxobutanoate + L-Glutamate (R10991, EC 2.6.1.42). Catalysed by branched-chain amino acid aminotransferase: GCU68_01220, GCU68_12695.
* (R)-Lipoate <=> Enzyme N6-(lipoyl)lysine. ATP + (R)-Lipoate + [Lipoyl-carrier protein]-L-lysine <=> Protein N6-(lipoyl)lysine + AMP + Diphosphate (R11143, EC 6.3.1.20). Catalysed by lipoate---protein ligase: GCU68_01965.
* (R)-Lipoate <=> Lipoylprotein. ATP + (R)-Lipoate + Glycine cleavage system H <=> Lipoylprotein + AMP + Diphosphate (R12433, EC 6.3.1.20). Catalysed by lipoate---protein ligase: GCU68_01965.
* Dihydrolipoate <=> Dihydrolipoyl-AMP. ATP + Dihydrolipoate <=> Dihydrolipoyl-AMP + Diphosphate (R12434). Catalysed by lipoate---protein ligase: GCU68_01965.
* Daidzin <=> Daidzein. Daidzin + H2O <=> Daidzein + beta-D-Glucose (R13051, EC 3.2.1.21). Catalysed by beta-glucosidase: GCU68_20180.
* 1,3,4,6-Tetrachloro-1,4-cyclohexadiene + H2O <=> 2,4,5-Trichloro-2,5-cyclohexadiene-1-ol + Hydrochloric acid (R05369, EC 3.8.1.5). Catalysed by haloalkane dehalogenase: GCU68_14190.
* 2,4,5-Trichloro-2,5-cyclohexadiene-1-ol + H2O <=> 2,5-Dichloro-2,5-cyclohexadiene-1,4-diol + Hydrochloric acid (R05370, EC 3.8.1.5). Catalysed by haloalkane dehalogenase: GCU68_14190.

Other genes on the map
* ahaH (GCU68_08650): ATP synthase archaeal subunit H [K02107]
* GCU68_08620: ATP synthase subunit A [K02117; EC 7.1.2.2, 7.2.2.1]
* GCU68_08615: V-type ATP synthase subunit B [K02118]
* GCU68_08630: V-type ATP synthase subunit C [K02119]
* GCU68_08605: V-type ATP synthase subunit D [K02120]
* GCU68_08635: V-type ATP synthase subunit E [K02121]
* GCU68_08625: V-type ATP synthase subunit F [K02122]
* GCU68_08645: V-type ATP synthase subunit I [K02123]
* GCU68_08640: hypothetical protein [K02124]
* GCU68_00485: cytochrome C oxidase subunit I [K02274; EC 7.1.1.9]
* GCU68_03260: cytochrome C oxidase subunit I [K02274; EC 7.1.1.9]
* GCU68_00490: cytochrome C oxidase subunit II [K02275; EC 7.1.1.9]
* GCU68_03255: cytochrome C oxidase subunit II [K02275; EC 7.1.1.9]
* coxB (GCU68_16195): cytochrome c oxidase subunit II [K02275; EC 7.1.1.9]
* GCU68_16180: hypothetical protein [K02277; EC 7.1.1.9]
* GCU68_00760: 2Fe-2S iron-sulfur cluster binding domain-containing protein [K02639]
* GCU68_05765: 2Fe-2S iron-sulfur cluster binding domain-containing protein [K02639]
* GCU68_10650: 2Fe-2S iron-sulfur cluster binding domain-containing protein [K02639]
* GCU68_17170: 2Fe-2S iron-sulfur cluster binding domain-containing protein [K02639]
* GCU68_16250: NAD(P)/FAD-dependent oxidoreductase [K03885; EC 1.6.5.9]
* GCU68_17165: hypothetical protein [K03885; EC 1.6.5.9]
* GCU68_15895: phospholipid carrier-dependent glycosyltransferase [K14340; EC 2.4.1.-]
* GCU68_09185: cytochrome C oxidase subunit I [K15408; EC 7.1.1.9]
* GCU68_16190: cytochrome C oxidase subunit I [K15408; EC 7.1.1.9]
* GCU68_02970: DoxX family membrane protein [K16937; EC 1.8.5.2]
* GCU68_17765: DoxX family membrane protein [K16937; EC 1.8.5.2]
* GCU68_01075: alcohol dehydrogenase catalytic domain-containing protein [K22969; EC 1.1.1.47]

Modules complete in this genome
* Valine/isoleucine biosynthesis, pyruvate => valine / 2-oxobutanoate => isoleucine (M00019)
* Cysteine biosynthesis, serine => cysteine (M00021)
* Tryptophan biosynthesis, chorismate => tryptophan (M00023)
* C10-C20 isoprenoid biosynthesis, bacteria (M00364)
* C10-C20 isoprenoid biosynthesis, archaea (M00365)
* Histidine biosynthesis, PRPP => histidine (M00026)
* De novo purine biosynthesis, PRPP + glutamine => IMP (M00048)
* Adenine ribonucleotide biosynthesis, IMP => ADP,ATP (M00049)
* Pyrimidine ribonucleotide biosynthesis, UMP => UDP/UTP,CDP/CTP (M00052)
* beta-Oxidation, acyl-CoA synthesis (M00086)
* Succinate dehydrogenase, prokaryotes (M00149)
* Citrate cycle, first carbon oxidation, oxaloacetate => 2-oxoglutarate (M00010)
* Citrate cycle, second carbon oxidation, 2-oxoglutarate => oxaloacetate (M00011)
* Glycolysis, core module involving three-carbon compounds (M00002)
* Gluconeogenesis, oxaloacetate => fructose-6P (M00003)
* PRPP biosynthesis, ribose-5P => PRPP (M00005)
* Glycolysis (Embden-Meyerhof pathway), glucose => pyruvate (M00001)
* Citrate cycle (TCA cycle, Krebs cycle) (M00009)
* Proline biosynthesis, glutamate => proline (M00015)
* Threonine biosynthesis, aspartate => homoserine => threonine (M00018)
* F420 biosynthesis, archaea (M00378)
* Methylaspartate cycle (M00740)
* Propanoyl-CoA metabolism, propanoyl-CoA => succinyl-CoA (M00741)
* Ornithine biosynthesis, mediated by LysW, glutamate => ornithine (M00763)
* Isoleucine biosynthesis, pyruvate => 2-oxobutanoate (M00535)
* Cytochrome c oxidase, prokaryotes (M00155)
* Glycine cleavage system (M00621)
* Assimilatory nitrate reduction, nitrate => ammonia (M00531)
* Isoleucine biosynthesis, threonine => 2-oxobutanoate => isoleucine (M00570)
* V/A-type ATPase, prokaryotes (M00159)
* Leucine biosynthesis, 2-oxoisovalerate => 2-oxoisocaproate (M00432)
* CAM (Crassulacean acid metabolism), dark (M00168)
* Pyruvate oxidation, pyruvate => acetyl-CoA (M00307)
* Semi-phosphorylative Entner-Doudoroff pathway, gluconate => glycerate-3P (M00308)
* Phosphatidylcholine (PC) biosynthesis, PE => PC (M00091)
* C5 isoprenoid biosynthesis, mevalonate pathway, archaea (M00849)
* Arginine biosynthesis, ornithine => arginine (M00844)
* Heme biosynthesis, archaea, siroheme => heme (M00847)
* Molybdenum cofactor biosynthesis, GTP => molybdenum cofactor (M00880)
* Coenzyme A biosynthesis, archaea, 2-oxoisovalerate => 4-phosphopantoate => CoA (M00914)
* Pentose bisphosphate pathway (nucleoside degradation), archaea, nucleoside/NMP => 3-PGA/glycerone phosphate (M00968)
* UDP-GlcNAc biosynthesis, prokaryotes, Fru-6P => UDP-GlcNAc (M00909)
* Pyridoxal phosphate biosynthesis, R5P + glyceraldehyde-3P + glutamine => pyridoxal-P (M00916)
* Biotin biosynthesis, BioU pathway, pimeloyl-ACP/CoA => biotin (M00950)
* Thiamine biosynthesis, archaea, AIR (+ NAD+) => TMP/TPP (M00896)
* Thiamine salvage pathway, HMP/HET => TMP (M00899)
* Bacterioruberin biosynthesis, archaea, lycopene => bacterioruberin (M01041)
* Sulfur reduction, sulfur => sulfide (M00986)

Related pathways
* Glycolysis / Gluconeogenesis; Citrate cycle (TCA cycle); Pentose phosphate pathway; Pentose and glucuronate interconversions; Fructose and mannose metabolism; Galactose metabolism; Ascorbate and aldarate metabolism; Fatty acid biosynthesis; Fatty acid degradation; Steroid biosynthesis; Ubiquinone and other terpenoid-quinone biosynthesis; Oxidative phosphorylation; Arginine biosynthesis; Purine metabolism; Pyrimidine metabolism; Alanine, aspartate and glutamate metabolism; Glycine, serine and threonine metabolism; Monobactam biosynthesis; Cysteine and methionine metabolism; Valine, leucine and isoleucine degradation; Valine, leucine and isoleucine biosynthesis; Lysine biosynthesis; Lysine degradation; Arginine and proline metabolism; Carbapenem biosynthesis; Histidine metabolism; Tyrosine metabolism; Phenylalanine metabolism; Chlorocyclohexane and chlorobenzene degradation; Benzoate degradation; Tryptophan metabolism; Phenylalanine, tyrosine and tryptophan biosynthesis; Novobiocin biosynthesis; beta-Alanine metabolism; Taurine and hypotaurine metabolism; Phosphonate and phosphinate metabolism; Selenocompound metabolism; Cyanoamino acid metabolism; D-Amino acid metabolism; Glutathione metabolism; Starch and sucrose metabolism; Amino sugar and nucleotide sugar metabolism; Streptomycin biosynthesis; Biosynthesis of various nucleotide sugars; Exopolysaccharide biosynthesis; Teichoic acid biosynthesis; Glycerolipid metabolism; Inositol phosphate metabolism; Glycerophospholipid metabolism; alpha-Linolenic acid metabolism; Pyruvate metabolism; Xylene degradation; Chloroalkane and chloroalkene degradation; Naphthalene degradation; Aminobenzoate degradation; Glyoxylate and dicarboxylate metabolism; Propanoate metabolism; Styrene degradation; Butanoate metabolism; C5-Branched dibasic acid metabolism; One carbon pool by folate; Methane metabolism; Carbon fixation by Calvin cycle; Other carbon fixation pathways; Thiamine metabolism; Riboflavin metabolism; Vitamin B6 metabolism; Nicotinate and nicotinamide metabolism; Pantothenate and CoA biosynthesis; Biotin metabolism; Lipoic acid metabolism; Folate biosynthesis; Porphyrin metabolism; Terpenoid backbone biosynthesis; Carotenoid biosynthesis; Pinene, camphor and geraniol degradation; Sesquiterpenoid and triterpenoid biosynthesis; Nitrogen metabolism; Sulfur metabolism; Degradation of flavonoids; Biosynthesis of various siderophores; Steroid degradation; Biosynthesis of various plant secondary metabolites
